One subsystem of Prokaryote_Universal (emmamglass/reconstructor), a genome-scale metabolic model of an organism or community that the file does not name: 80 reactions.
The model file names no subsystems; reactions are grouped by the subsystem or pathway that their identifiers have in BiGG, VMH, KEGG or MetaCyc, so a group may be only a fragment of its pathway.

reaction | equation | compartment | EC | gene rule | PMID
Dihydrobiochanin-A:NADP+ delta2-oxidoreductase | NADP + Dihydrobiochanin A ⇌ NADPH + 2 H+ + Biochanin A | cytosol | 1.3.1.46 | - | -
S-Adenosyl-L-methionine:isoflavone 4-O'-methyltransferase | S-Adenosyl-L-methionine + Genistein ⇌ S-Adenosyl-homocysteine + H+ + Biochanin A | cytosol | 2.1.1.212, 2.1.1.46 | - | -
S-adenosyl-L-methionine:isoflavone 4'-O-methyltransferase | S-Adenosyl-L-methionine + Daidzein ⇌ S-Adenosyl-homocysteine + H+ + Formononetin | cytosol | 2.1.1.212, 2.1.1.46 | - | -
S-adenosyl-L-methionine:hydroxyisoflavone 7-O-methyltransferase | S-Adenosyl-L-methionine + Genistein ⇌ S-Adenosyl-homocysteine + Prunetin | cytosol | 2.1.1.150 | - | -
S-adenosyl-L-methionine:hydroxyisoflavone 7-O-methyltransferase | S-Adenosyl-L-methionine + Daidzein ⇌ S-Adenosyl-homocysteine + Isoformononetin | cytosol | 2.1.1.150 | - | -
S-adenosyl-L-methionine:isoflavone 4'-O-methyltransferase | S-Adenosyl-L-methionine + 2,7,4'-Trihydroxyisoflavanone ⇌ S-Adenosyl-homocysteine + H+ + 2,7-Dihydroxy-4'-methoxyisoflavanone | cytosol | 2.1.1.212 | - | -
RXN-4002 | S-Adenosyl-L-methionine + (+)-6a-Hydroxymaackiain ⇌ S-Adenosyl-homocysteine + H+ + Pisatin | cytosol | 2.1.1.270 | - | -
2,7-Dihydroxy-4'-Methoxyisoflavanone Hydro-Lyase (Formononetin-Forming) | 2,7-Dihydroxy-4'-methoxyisoflavanone → H2O + H+ + Formononetin | cytosol | 4.2.1.105 | - | -
formononetin,NADPH:oxygen oxidoreductase (3'-hydroxylating) | NADPH + O2 + H+ + Formononetin → H2O + NADP + Calycosin | cytosol | 1.14.13.52 | - | -
Calycosin,Nadph:Oxygen Oxidoreductase (Methylenedioxy-Bridge-Forming) | Calycosin → 2 H+ + Pseudobaptigenin | cytosol | 1.14.21.8 | - | -
RXN-3765 | NADPH + O2 + H+ + Pseudobaptigenin → H2O + NADP + 2',7-Dihydroxy-4',5'-methylenedioxyisoflavone | cytosol | 1.14.13.53 | - | -
RXN-3766 | NADP + (-)-Sophorol ⇌ NADPH + 2 H+ + 2',7-Dihydroxy-4',5'-methylenedioxyisoflavone | cytosol | 1.3.1.45 | - | -
(+)-Sophorol:Nadp+ Oxidoreductase | NADPH + 2 H+ + 2',7-Dihydroxy-4',5'-methylenedioxyisoflavone ⇌ NADP + (+)-Sophorol | cytosol | - | - | -
(+)-maackiain:NADP+ 2'-oxidoreductase | NADPH + H+ + (+)-Sophorol ⇌ H2O + NADP + (+)-Maackiain | cytosol | 1.1.1.246 | - | -
Calycosin,Nadph:Oxygen Oxidoreductase (Methylenedioxy-Bridge-Forming) | NADPH + O2 + H+ + Calycosin → 2 H2O + NADP + Pseudobaptigenin | cytosol | - | - | -
formononetin,NADPH:oxygen oxidoreductase (2'-hydroxylating) | NADPH + O2 + H+ + Formononetin → H2O + NADP + 2'-Hydroformononetin | cytosol | 1.14.13.53, 1.14.13.89 | - | -
vestitone:NADP+ oxidoreductase | NADPH + 2 H+ + 2'-Hydroformononetin ⇌ NADP + Vestitone | cytosol | 1.3.1.45 | - | -
(3R,4R)-4'-methoxyisoflavan-2',4,7-triol:NADP+ 4-oxidoreductase | NADPH + H+ + Vestitone ⇌ NADP + DMI | cytosol | 1.1.1.246, 1.1.1.348 | - | -
rxn07551 | DMI → 2 H+ + Vestitone | cytosol | - | - | -
2',7-dihydroxy-4',5'-methylenedioxyisoflavone reductase | NADP + Vestitone ⇌ NADPH + 2 H+ + 2'-Hydroformononetin | cytosol | 1.3.1.45 | - | -
rxn07552 | DMI → H2O + (-)-Medicarpin | cytosol | 4.2.1.139 | - | -
UDP-glucose:isoflavone 7-O-beta-D-glucosyltransferase | UDP-glucose + (-)-Medicarpin → UDP + (-)-Medicocarpin | cytosol | 2.4.1.170 | - | -
malonyl-CoA:pterocarpan-7-O-beta-D-glucoside 6"-O-malonyltransferase | Malonyl-CoA + (-)-Medicocarpin ⇌ CoA + Medicarpin 3-O-glucoside-6'-malonate | cytosol | 2.3.1.115 | - | -
medicarpin reductase | NADPH + H+ + (-)-Medicarpin ⇌ NADP + (-)-Vestitol | cytosol | - | - | -
4'-methoxyisoflavan-2',4,7-triol hydro-lyase [(-)-medicarpin-forming] | DMI → H2O + (-)-Medicarpin | cytosol | 4.2.1.139 | - | -
UDP-glucose:isoflavone 7-O-beta-D-glucosyltransferase | UDP-glucose + H+ + Formononetin ⇌ UDP + Ononin | cytosol | 2.4.1.170 | - | -
malonyl-CoA:isoflavone-7-O-beta-D-glucoside 6"-O-malonyltransferase | Malonyl-CoA + Ononin ⇌ CoA + Formononetin 7-O-glucoside-6''-O-malonate | cytosol | 2.3.1.115 | - | -
Formononetin,Nadph:Oxygen Oxidoreductase (2'-Hydroxylating) | NADPH + O2 + H+ + Formononetin → H2O + NADP + 2'-Hydroformononetin | cytosol | 1.14.13.53, 1.14.13.89 | - | -
Formononetin,Nadph:Oxygen Oxidoreductase (2'-Hydroxylating) | NADPH + O2 + H+ + Formononetin → H2O + NADP + 2'-Hydroformononetin | cytosol | 1.14.13.53, 1.14.13.89 | - | -
Isoflavone 3'-hydroxylase | NADPH + O2 + H+ + Formononetin → H2O + NADP + Calycosin | cytosol | 1.14.13.52 | - | -
Isoflavone 3'-hydroxylase | NADPH + O2 + H+ + Formononetin → H2O + NADP + Calycosin | cytosol | 1.14.13.52 | - | -
biochanin A,NADPH:oxygen oxidoreductase (2'-hydroxylating) | NADPH + O2 + H+ + Biochanin A → H2O + NADP + Dehydroferreirin | cytosol | 1.14.13.89 | - | -
UDP-glucose:isoflavone 7-O-beta-D-glucosyltransferase | UDP-glucose + H+ + Biochanin A ⇌ UDP + Biochanin A-beta-D-glucoside | cytosol | 2.4.1.170 | - | -
malonyl-CoA:isoflavone-7-O-beta-D-glucoside 6''-O-malonyltransferase | Malonyl-CoA + Biochanin A-beta-D-glucoside ⇌ CoA + Biochanin A 7-O-(6-O-malonyl-beta-D-glucoside) | cytosol | 2.3.1.115 | - | -
biochanin A,NADPH:oxygen oxidoreductase (3'-hydroxylating) | NADPH + O2 + H+ + Biochanin A → H2O + NADP + Pratensein | cytosol | 1.14.13.52 | - | -
Isoflavone 3'-Hydroxylase | NADPH + O2 + H+ + Biochanin A → H2O + NADP + Pratensein | cytosol | 1.14.13.52 | - | -
Isoflavone 3'-Hydroxylase | NADPH + O2 + H+ + Biochanin A → H2O + NADP + Pratensein | cytosol | 1.14.13.52 | - | -
2'-hydroxy-2,3-dihydrodaidzein:NADP+ 2-oxidoreductase | NADP + 2'-Hydroxydihydrodaidzein ⇌ NADPH + 2 H+ + 2'-Hydroxydaidzein | cytosol | 1.3.1.51 | - | -
rxn07525 | NADPH + O2 + H+ + Liquiritigenin → H2O + NADP + 6,7,4'-Trihydroxyflavanone | cytosol | 1.14.13.- | - | -
6,7,4'-Trihydroxyflavanone,Nadph:Oxygen Oxidoreductase (Isoflavanone-Forming) | NADPH + O2 + H+ + 6,7,4'-Trihydroxyflavanone → H2O + NADP + 2,6,7,4'-Tetrahydroxyisoflavanone | cytosol | 1.14.13.-, 1.14.13.86 | - | -
rxn07530 | 2,6,7,4'-Tetrahydroxyisoflavanone → H2O + H+ + 6-Hydroxydaidzein | cytosol | 4.2.1.- | - | -
R07716 | 2,6,7,4'-Tetrahydroxyisoflavanone → H2O + H+ + 6-Hydroxydaidzein | cytosol | 4.2.1.- | - | -
Rxn-7655.V | NADPH + O2 + H+ + 6,7,4'-Trihydroxyflavanone → H2O + NADP + 2,6,7,4'-Tetrahydroxyisoflavanone | cytosol | 1.14.13.-, 1.14.13.86 | - | -
UDP-glucose:isoflavone 7-O-beta-D-glucosyltransferase | UDP-glucose + H+ + Glycitein ⇌ UDP + Glycitin | cytosol | 2.4.1.170 | - | -
malonyl-CoA:isoflavone-7-O-beta-D-glucoside 6"-O-malonyltransferase | Malonyl-CoA + Glycitin ⇌ CoA + Malonylglycitin | cytosol | 2.3.1.115 | - | -
rxn07539 | Anhydroglycinol → H+ + Daidzein | cytosol | - | - | -
formononetin,NADPH:oxygen oxidoreductase (2'-hydroxylating) | NADPH + O2 + H+ + Daidzein → H2O + NADP + 2'-Hydroxydaidzein | cytosol | 1.14.13.89 | - | -
UDP-glucose:isoflavone 7-O-beta-D-glucosyltransferase | UDP-glucose + H+ + Daidzein ⇌ UDP + Daidzin | cytosol | 2.4.1.170 | - | -
malonyl-CoA:isoflavone-7-O-beta-D-glucoside 6"-O-malonyltransferase | Malonyl-CoA + Daidzin ⇌ CoA + Malonyldaidzin | cytosol | 2.3.1.115 | - | -
RXN-4501 | NADPH + O2 + H+ + Daidzein → H2O + NADP + 2'-Hydroxydaidzein | cytosol | 1.14.13.89 | - | -
Formononetin,Nadph:Oxygen Oxidoreductase (2'-Hydroxylating) | NADPH + O2 + H+ + Daidzein → H2O + NADP + 2'-Hydroxydaidzein | cytosol | 1.14.13.89 | - | -
(6aR,11aR)-3,9-dihydroxypterocarpan:NADP+ 2'-oxidoreductase | NADPH + H+ + 2'-Hydroxydihydrodaidzein ⇌ H2O + NADP + (6aR,11aR)-3,9-Dihydroxypterocarpan | cytosol | 1.1.1.246 | - | -
(6Ar,11Ar)-3,9-Dihydroxypterocarpan,Nadph:Oxygen Oxidoreductase (6A-Hydroxylating) | NADPH + O2 + H+ + (6aR,11aR)-3,9-Dihydroxypterocarpan → H2O + NADP + (-)-Glycinol | cytosol | 1.14.13.28 | - | -
Dimethylallyl-Diphosphate:(6As,11As)-3,6A,9-Trihydroxypterocarpan Dimethylallyltransferase | DMAPP + (-)-Glycinol → PPi + H+ + Glyceocarpin | cytosol | 2.5.1.36 | - | -
2-Dimethylallyl-(6As,11As)-3,6A,9-Trihydroxypterocarpan,Nadph:Oxygen Oxidoreductase (Cyclizing) | NADPH + O2 + H+ + Glyceocarpin → 2 H2O + NADP + (-)-Glyceollin II | cytosol | 1.14.13.85 | - | -
2-Dimethylallyl-(6As,11As)-3,6A,9-Trihydroxypterocarpan,Nadph:Oxygen Oxidoreductase (Cyclizing) | NADPH + O2 + H+ + Glyceocarpin → 2 H2O + NADP + Glyceollin III | cytosol | 1.14.13.85 | - | -
Glyceollin Synthase | NADPH + O2 + H+ + Glyceocarpin → 2 H2O + NADP + (-)-Glyceollin II | cytosol | 1.14.13.85 | - | -
Glyceollin Synthase | NADPH + O2 + H+ + Glyceocarpin → 2 H2O + NADP + Glyceollin III | cytosol | 1.14.13.85 | - | -
Dimethylallyl-Diphosphate:(6As,11As)-3,6A,9-Trihydroxypterocarpan Dimethylallyltransferase | DMAPP + (-)-Glycinol → PPi + H+ + 4-Dimethylallylglycinol | cytosol | 2.5.1.36 | - | -
4-Dimethylallyl-(6As,11As)-3,6A,9-Trihydroxypterocarpan,Nadph:Oxygen Oxidoreductase (Cyclizing) | NADPH + O2 + H+ + 4-Dimethylallylglycinol → 2 H2O + NADP + Glyceollin | cytosol | 1.14.13.85 | - | -
Glyceollin Synthase | DMAPP + (-)-Glycinol → PPi + H+ + 4-Dimethylallylglycinol | cytosol | 2.5.1.36 | - | -
Glyceollin Synthase | DMAPP + (-)-Glycinol → PPi + H+ + Glyceocarpin | cytosol | 2.5.1.36 | - | -
(6aR,11aR)-3,9-dihydroxypterocarpan:NADP+ 2'-oxidoreductase | NADPH + H+ + 2'-Hydroxydihydrodaidzein ⇌ H2O + NADP + (6aR,11aR)-3,9-Dihydroxypterocarpan | cytosol | 1.1.1.246 | - | -
(6Ar,11Ar)-3,9-Dihydroxypterocarpan,Nadph:Oxygen Oxidoreductase (6A-Hydroxylating) | NADPH + O2 + H+ + (6aR,11aR)-3,9-Dihydroxypterocarpan → H2O + NADP + (-)-Glycinol | cytosol | 1.14.13.28 | - | -
rxn07550 | H+ + 7-Hydroxy-2',4',5'-trimethoxyisoflavone ⇌ 9-Demethylmunduserone | cytosol | - | - | -
rxn07553 | Vestitol → 2 H+ + (-)-Medicarpin | cytosol | - | - | -
(-)-maackiain:NADP+ 2'-oxidoreductase | NADPH + H+ + (-)-Sophorol ⇌ H2O + NADP + (-)-Maackiain | cytosol | 1.1.1.246 | - | -
UDP-glucose:isoflavone 7-O-beta-D-glucosyltransferase | UDP-glucose + (-)-Maackiain → UDP + Trifolirhizin | cytosol | 2.4.1.170 | - | -
malonyl-CoA:pterocarpan-7-O-beta-D-glucoside 6"-O-malonyltransferase | Malonyl-CoA + Trifolirhizin ⇌ CoA + (-)-Maackiain-3-O-glucosyl-6''-O-malonate | cytosol | 2.3.1.115 | - | -
liquiritigenin,NADPH:oxygen oxidoreductase (isoflavanone-forming) | NADPH + O2 + H+ + Liquiritigenin → H2O + NADP + 2,7,4'-Trihydroxyisoflavanone | cytosol | 1.14.13.136, 1.14.13.86 | - | -
2,7,4'-trihydroxyisoflavanone hydro-lyase (daidzein-forming) | 2,7,4'-Trihydroxyisoflavanone → H2O + H+ + Daidzein | cytosol | 4.2.1.105 | - | -
naringenin,NADPH:oxygen oxidoreductase (isoflavanone-forming) | NADPH + O2 + H+ + Naringenin → H2O + NADP + 2-Hydroxy-2,3-dihydrogenistein | cytosol | 1.14.13.86 | - | -
2-hydroxy-2,3-dihydrogenistein hydro-lyase (genistein-forming) | 2-Hydroxy-2,3-dihydrogenistein → H2O + H+ + Genistein | cytosol | 4.2.1.105 | - | -
UDP-glucose:isoflavone 7-O-beta-D-glucosyltransferase | UDP-glucose + H+ + Genistein ⇌ UDP + Genistin | cytosol | 2.4.1.170 | - | -
malonyl-CoA:isoflavone-7-O-beta-D-glucoside 6"-O-malonyltransferase | Malonyl-CoA + Genistin ⇌ CoA + Malonylgenistin | cytosol | 2.3.1.115 | - | -
formononetin,NADPH:oxygen oxidoreductase (2'-hydroxylating) | NADPH + O2 + H+ + Genistein → H2O + NADP + 2'-Hydroxygenistein | cytosol | 1.14.13.89 | - | -
RXN-7141 | NADPH + O2 + H+ + Genistein → H2O + NADP + 2'-Hydroxygenistein | cytosol | 1.14.13.89 | - | -
2-hydroxyisoflavanone synthase (ambiguous) | NADPH + O2 + H+ + Liquiritigenin → H2O + NADP + 2,7,4'-Trihydroxyisoflavanone | cytosol | 1.14.13.136, 1.14.13.86 | - | -
R07725 | Anhydroglycinol → H+ + Daidzein | cytosol | - | - | -
R07725 | Anhydroglycinol → H+ + Daidzein | cytosol | - | - | -

Subsystem: Isoflavonoid biosynthesis